# Starch and sucrose metabolism - Chromobacterium phragmitis IIBBL 112-1
KEGG pathway chri00500
Organism: Chromobacterium phragmitis IIBBL 112-1 (Prokaryotes > Bacteria > Betaproteobacteria > Chromobacterium)
Derived from the reference map by orthology, which does not show that the pathway is active here.
Class: Metabolism > Carbohydrate metabolism

Reactions
* D-Glucose 1-phosphate => UDP-glucose. UTP + D-Glucose 1-phosphate <=> Diphosphate + UDP-glucose (R00289, EC 2.7.7.9). Catalysed by UTP--glucose-1-phosphate uridylyltransferase: galU (DK842_04560).
* D-Glucose 1-phosphate <=> D-Glucose 6-phosphate (R08639, EC 5.4.2.2). Catalysed by phosphomannomutase / phosphoglucomutase: DK842_17695.
* D-Glucose => D-Glucose 6-phosphate. ATP + D-Glucose <=> ADP + D-Glucose 6-phosphate (R00299, EC 2.7.1.2). Catalysed by glucokinase: DK842_08675.
* D-Glucose 6-phosphate <=> D-Fructose 6-phosphate (R00771, EC 5.3.1.9). Catalysed by glucose-6-phosphate isomerase: DK842_08685, DK842_19160.
* alpha,alpha'-Trehalose 6-phosphate => D-Glucose + D-Glucose 6-phosphate. H2O + alpha,alpha'-Trehalose 6-phosphate <=> D-Glucose + D-Glucose 6-phosphate (R00837, EC 3.2.1.93). Catalysed by trehalose-6-phosphate hydrolase: treC (DK842_01345).
* alpha,alpha-Trehalose => alpha,alpha'-Trehalose 6-phosphate. alpha,alpha-Trehalose + Protein N(pi)-phospho-L-histidine <=> alpha,alpha'-Trehalose 6-phosphate + Protein histidine (R02780, EC 2.7.1.201). Catalysed by trehalose PTS system EIIBC or EIIBCA component: DK842_01350.
* Starch => D-Glucose. Starch + H2O <=> D-Glucose + Starch (R01790, EC 3.2.1.3). Catalysed by glucoamylase: DK842_02385.
* Dextrin => D-Glucose. Dextrin + H2O <=> D-Glucose + Dextrin (R01791, EC 3.2.1.3). Catalysed by glucoamylase: DK842_02385.
* D-Fructose => D-Fructose 6-phosphate. ATP + D-Fructose <=> ADP + D-Fructose 6-phosphate (R00760, EC 2.7.1.4). Catalysed by fructokinase: DK842_14695.
* UDP-glucose => Cellulose. UDP-glucose + Cellulose <=> UDP + Cellulose (R02889, EC 2.4.1.12). Catalysed by cellulose synthase (UDP-forming): bcsA (DK842_20315).
